One subsystem of Path2Models BMID000000140983, a genome-scale metabolic model of Escherichia coli (strain K12 / MC4100 / BW2952): 17 reactions and 27 genes.
The model assigns no subsystems; reactions are grouped by the KEGG pathway of their KEGG reaction, so a group may be only a fragment of its pathway. Arrows are two-way because the pipeline did not curate directions.

1. O3-acetyl-L-serine:hydrogen-sulfide 2-amino-2-carboxyethyltransferase, EC 2.5.1.47, 2.5.1.49, 2.5.1.65, 4.2.99.8
   acetate + L-cysteine zwitterion <=> O-acetyl-L-serine zwitterion + hydrogen sulfide  (intracellular)
   Genes: BWG_2176 or BWG_2183 or MetaCyc_GI18_2254_MONOMER or MetaCyc_GI18_2261_MONOMER
   KEGG R00897

2. acetyl-CoA:L-serine O-acetyltransferase, EC 2.3.1.30
   CoA + O-acetyl-L-serine zwitterion <=> acetyl-CoA(4-) + L-serine  (intracellular)
   Genes: BWG_3298 or MetaCyc_GI18_3427_MONOMER
   KEGG R00586

3. O4-succinyl-L-homoserine:hydrogen sulfide S-(3-amino-3-carboxypropyl)transferase, EC 2.5.1.-, 2.5.1.48, 4.2.99.9
   O-succinyl-L-homoserinate(1-) + hydrogen sulfide <=> homocysteine zwitterion + succinate(2-)  (intracellular)
   Genes: BWG_3608
   KEGG R01288

4. Taurine, 2-oxoglutarate:O2 oxidoreductase (sulfite-forming), EC 1.14.11.17
   CO(2) + ammonioacetaldehyde + succinate(2-) + HSO(3)(-) <=> 2-oxoglutarate + taurine + dioxygen  (intracellular)
   Genes: BWG_0255 or MetaCyc_GI18_267_MONOMER
   KEGG R05320

5. methanesulfonate,NADH:oxygen oxidoreductase, EC 1.14.13.111
   H2O + formaldehyde + NAD(+) + HSO(3)(-) <=> H(+) + NADH(2-) + methanesulfonate + dioxygen  (intracellular)
   Genes: MetaCyc_GI18_821_MONOMER
   KEGG R09513

6. alkanesulfonate, reduced-FMN:oxygen oxidoreductase, EC 1.14.14.5
   2 H(+) + H2O + aldehyde + flavin mononucleotide + HSO(3)(-) <=> FMNH2 + dioxygen + an alkanesulfonate  (intracellular)
   Genes: MetaCyc_GI18_821_MONOMER
   KEGG R07210

7. hydrogen-sulfide:NADP+ oxidoreductase, EC 1.8.1.2, 1.8.2.2
   3 H2O + 3 NADP(+) + hydrogen sulfide <=> 3 H(+) + 3 NADPH + HSO(3)(-)  (intracellular)
   Genes: BWG_2499 or BWG_2500 or MetaCyc_GI18_2595_MONOMER or MetaCyc_GI18_2596_MONOMER
   KEGG R00858

8. adenosine 3',5'-bisphosphate,sulfite:oxidized-thioredoxin oxidoreductase (3'-phosphoadenosine-5'-phosphosulfate -forming), EC 1.8.4.8
   H(+) + thioredoxin disulfide + adenosine 3',5'-bisphosphate + HSO(3)(-) <=> thioredoxin + 3'-phosphoadenosine-5'-phosphosulfate  (intracellular)
   Genes: BWG_2498 or MetaCyc_GI18_2594_MONOMER or MetaCyc_GI18_2595_MONOMER or MetaCyc_GI18_2596_MONOMER
   KEGG R02021

9. ATP:adenylylsulfate 3'-phosphotransferase, EC 2.7.1.25
   H(+) + 3'-phosphoadenosine-5'-phosphosulfate + ADP <=> adenosine 5'-phosphosulfate + ATP  (intracellular)
   Genes: BWG_2486 or BWG_3925 or MetaCyc_GI18_2582_MONOMER
   KEGG R00509

10. ATP:sulfate adenylyltransferase, EC 2.7.7.4
   H(+) + ATP + sulfate <=> diphosphate(3-) + adenosine 5'-phosphosulfate  (intracellular)
   Genes: BWG_2487 or BWG_2488 or MetaCyc_GI18_2583_MONOMER or MetaCyc_GI18_2584_MONOMER
   KEGG R00529

11. 3'-Phospho-5'-adenylyl sulfate 3'-phosphohydrolase, EC 3.1.3.7
   H2O + 3'-phosphoadenosine-5'-phosphosulfate <=> adenosine 5'-phosphosulfate + phosphate  (intracellular)
   Genes: BWG_3925 or BWG_2486
   KEGG R00508

12. ADP:sulfate adenylyltransferase, EC 2.7.7.5
   H(+) + sulfate + ADP <=> adenosine 5'-phosphosulfate + phosphate  (intracellular)
   Genes: BWG_2487 or BWG_2488
   KEGG R00530

13. Adenylylsulfate sulfohydrolase, EC 3.6.2.1
   H2O + adenosine 5'-phosphosulfate <=> 2 H(+) + AMP + sulfate  (intracellular)
   Genes: BWG_2487 or BWG_2488
   KEGG R00531

14. Hydrogen-sulfide:ferredoxin oxidoreductase, EC 1.8.7.1
   8 H(+) + 3 reduced ferredoxin + HSO(3)(-) <=> 3 oxidized ferredoxin + 3 H2O + hydrogen sulfide  (intracellular)
   Genes: BWG_2499 or BWG_2500 or MetaCyc_GI18_2595_MONOMER or MetaCyc_GI18_2596_MONOMER
   KEGG R00859

15. hydrogen-sulfide:acceptor oxidoreductase, EC 1.8.99.1
   3 H2O + hydrogen sulfide + an oxidized electron acceptor <=> 6 H(+) + AH2 + HSO(3)(-)  (intracellular)
   Genes: BWG_2499 or BWG_2500 or MetaCyc_GI18_2595_MONOMER or MetaCyc_GI18_2596_MONOMER
   KEGG R00861

16. thiosulfate:cyanide sulfurtranserase, EC 2.8.1.1
   H(+) + hydrogen cyanide + trioxidosulfanidosulfate(1-) <=> H(+) + isothiocyanic acid + HSO(3)(-)  (intracellular)
   Genes: MetaCyc_GI18_1183_MONOMER or MetaCyc_GI18_1620_MONOMER or MetaCyc_GI18_3242_MONOMER
   KEGG R01931

17. Succinyl-CoA:L-homoserine O-succinyltransferase, EC 2.3.1.46
   CoA + O-succinyl-L-homoserinate(1-) <=> L-homoserine zwitterion + succinyl-CoA(5-)  (intracellular)
   Genes: BWG_3669
   KEGG R01777

Genes: BWG_2487, BWG_2488, MetaCyc_GI18_2583_MONOMER, MetaCyc_GI18_2584_MONOMER, BWG_2486, BWG_3925, MetaCyc_GI18_2582_MONOMER, BWG_3608, BWG_2176, BWG_2183, MetaCyc_GI18_2254_MONOMER, MetaCyc_GI18_2261_MONOMER, BWG_3298, MetaCyc_GI18_3427_MONOMER, BWG_3669, BWG_0255, MetaCyc_GI18_267_MONOMER, BWG_2498, MetaCyc_GI18_2594_MONOMER, MetaCyc_GI18_2595_MONOMER, MetaCyc_GI18_2596_MONOMER, BWG_2499, BWG_2500, MetaCyc_GI18_1183_MONOMER, MetaCyc_GI18_1620_MONOMER, MetaCyc_GI18_3242_MONOMER, MetaCyc_GI18_821_MONOMER

Subsystem: Sulfur metabolism